Nucleotide metabolism - Endosymbiont of unidentified scaly snail isolate Monju
KEGG pathway enm01232
Organism: Endosymbiont of unidentified scaly snail isolate Monju (Prokaryotes > Bacteria > other Gammaproteobacteria > unclassified Gammaproteobacteria)
Genes are placed on KEGG's reference pathway by orthology. The organism may not use every step.
Class: Pathway map

Deoxyribonucleotide biosynthesis, ADP/GDP/CDP/UDP => dATP/dGTP/dCTP/dUTP (module M00053, complete in this genome):
(1) ADP => dADP. dADP + Thioredoxin disulfide + H2O <=> Thioredoxin + ADP (R02017, EC 1.17.4.1). Catalysed by ribonucleoside-diphosphate reductase alpha chain: EBS_0626, EBS_1873; ribonucleoside-diphosphate reductase beta chain: EBS_0624, nrdB (EBS_0625).
(2) dADP <=> dATP. ATP + dADP <=> ADP + dATP (R01137, EC 2.7.4.6). Catalysed by nucleoside-diphosphate kinase: ndk (EBS_0973).
(3) New starting compound: GDP => dGDP. dGDP + Thioredoxin disulfide + H2O <=> GDP + Thioredoxin (R02019, EC 1.17.4.1). Catalysed by ribonucleoside-diphosphate reductase alpha chain: EBS_0626, EBS_1873; ribonucleoside-diphosphate reductase beta chain: EBS_0624, nrdB.
(4) dGDP <=> dGTP. ATP + dGDP <=> ADP + dGTP (R01857, EC 2.7.4.6). Catalysed by nucleoside-diphosphate kinase: ndk.
(5) New starting compound: CDP => dCDP. dCDP + Thioredoxin disulfide + H2O <=> Thioredoxin + CDP (R02024, EC 1.17.4.1). Catalysed by ribonucleoside-diphosphate reductase alpha chain: EBS_0626, EBS_1873; ribonucleoside-diphosphate reductase beta chain: EBS_0624, nrdB.
(6) dCDP <=> dCTP. ATP + dCDP <=> ADP + dCTP (R02326, EC 2.7.4.6). Catalysed by nucleoside-diphosphate kinase: ndk.
(7) New starting compound: UDP <=> dUDP. dUDP + Thioredoxin disulfide + H2O <=> Thioredoxin + UDP (R02018, EC 1.17.4.1). Catalysed by ribonucleoside-diphosphate reductase alpha chain: EBS_0626, EBS_1873; ribonucleoside-diphosphate reductase beta chain: EBS_0624, nrdB.
(8) dUDP <=> dUTP. ATP + dUDP <=> ADP + dUTP (R02331, EC 2.7.4.6). Catalysed by nucleoside-diphosphate kinase: ndk.

Pyrimidine deoxyribonucleotide biosynthesis, UDP => dTTP (module M00938, complete in this genome):
(1) UDP <=> dUDP. Reaction R02018 (EBS_0626, EBS_1873, EBS_0624, nrdB), as in step 7 of module M00053.
(2) dUDP <=> dUTP. Reaction R02331 (ndk), as in step 8 of module M00053.
(3) dUTP => dUMP. dUTP + H2O <=> dUMP + Diphosphate (R02100, EC 3.6.1.23). Catalysed by dUTP diphosphatase: dut (EBS_0292).
(4) dUMP => dTMP. dUMP + 5,10-Methylenetetrahydrofolate <=> Dihydrofolate + dTMP (R02101, EC 2.1.1.45). Catalysed by thymidylate synthase: thyA (EBS_2161).
(5) dTMP => dTDP. ATP + dTMP <=> ADP + dTDP (R02094, EC 2.7.4.9). Catalysed by dTMP kinase: tmk (EBS_1194).
(6) dTDP <=> dTTP. ATP + dTDP <=> ADP + dTTP (R02093, EC 2.7.4.6). Catalysed by nucleoside-diphosphate kinase: ndk.

Guanine ribonucleotide biosynthesis, IMP => GDP,GTP (module M00050, complete in this genome):
(1) IMP => Xanthosine 5'-phosphate. IMP + NAD+ + H2O <=> Xanthosine 5'-phosphate + NADH + H+ (R01130, EC 1.1.1.205). Catalysed by IMP dehydrogenase: guaB (EBS_1404).
(2) Xanthosine 5'-phosphate => GMP. ATP + Xanthosine 5'-phosphate + Ammonia <=> AMP + Diphosphate + GMP (R01230, EC 6.3.5.2). Catalysed by GMP synthase (glutamine-hydrolysing): guaA (EBS_1403). Alternatively: ATP + Xanthosine 5'-phosphate + L-Glutamine + H2O <=> AMP + Diphosphate + GMP + L-Glutamate (R01231, EC 6.3.5.2). Catalysed by GMP synthase (glutamine-hydrolysing): guaA.
(3) GMP <=> GDP. ATP + GMP <=> ADP + GDP (R00332, EC 2.7.4.8). Catalysed by guanylate kinase: gmk (EBS_2058).
(4) GDP <=> GTP. ATP + GDP <=> ADP + GTP (R00330, EC 2.7.4.6). Catalysed by nucleoside-diphosphate kinase: ndk.

Pyrimidine ribonucleotide biosynthesis, UMP => UDP/UTP,CDP/CTP (module M00052, complete in this genome):
(1) UMP <=> UDP. ATP + UMP <=> ADP + UDP (R00158, EC 2.7.4.22). Catalysed by uridylate kinase: pyrH (EBS_0717).
(2) UDP <=> UTP. ATP + UDP <=> ADP + UTP (R00156, EC 2.7.4.6). Catalysed by nucleoside-diphosphate kinase: ndk.
(3) UTP => CTP. ATP + UTP + Ammonia <=> ADP + Orthophosphate + CTP (R00571, EC 6.3.4.2). Catalysed by CTP synthase: pyrG (EBS_1338). Alternatively: ATP + UTP + L-Glutamine + H2O <=> ADP + Orthophosphate + CTP + L-Glutamate (R00573, EC 6.3.4.2). Catalysed by CTP synthase: pyrG.
(4) CTP <=> CDP. ATP + CDP <=> ADP + CTP (R00570, EC 2.7.4.6). Catalysed by nucleoside-diphosphate kinase: ndk.

Adenine ribonucleotide biosynthesis, IMP => ADP,ATP (module M00049, complete in this genome):
(1) IMP => N6-(1,2-Dicarboxyethyl)-AMP. GTP + IMP + L-Aspartate <=> GDP + Orthophosphate + N6-(1,2-Dicarboxyethyl)-AMP (R01135, EC 6.3.4.4). Catalysed by adenylosuccinate synthase: purA (EBS_0857).
(2) N6-(1,2-Dicarboxyethyl)-AMP => AMP. N6-(1,2-Dicarboxyethyl)-AMP <=> Fumarate + AMP (R01083, EC 4.3.2.2). Catalysed by adenylosuccinate lyase: purB (EBS_1092).
(3) AMP <=> ADP. ATP + AMP <=> 2 ADP (R00127, EC 2.7.4.3). Catalysed by adenylate kinase: EBS_0122, EBS_1405, EBS_1406.
(4) ADP <=> ATP. ATP + NDP <=> ADP + Nucleoside triphosphate (R00331, EC 2.7.4.6). Catalysed by nucleoside-diphosphate kinase: ndk.

Adenine ribonucleotide degradation, AMP => Urate (module M00958, partly present):
(1) AMP => IMP. Reaction R00181. No gene is listed for this step.
(2) IMP => Inosine. IMP + H2O <=> Inosine + Orthophosphate (R01126, EC 3.1.3.5, 3.1.3.-). Catalysed by 5'/3'-nucleotidase: surE (EBS_1262); GMP/IMP 5'-nucleotidase: EBS_2285.
(3) From the substrate of step 1: AMP => Adenosine. AMP + H2O <=> Adenosine + Orthophosphate (R00183, EC 3.1.3.5). Catalysed by 5'/3'-nucleotidase: surE.
(4) Adenosine => Inosine. Adenosine + H2O <=> Inosine + Ammonia (R01560, EC 3.5.4.4). Catalysed by purine-nucleoside/S-methyl-5'-thioadenosine phosphorylase / adenosine deaminase: yfiH (EBS_0456).
(5) Inosine <=> Hypoxanthine. Inosine + Orthophosphate <=> Hypoxanthine + alpha-D-Ribose 1-phosphate (R01863, EC 2.4.2.1). Catalysed by purine-nucleoside/S-methyl-5'-thioadenosine phosphorylase / adenosine deaminase: yfiH.
(6) Hypoxanthine => Xanthine. Reaction R01768 or R01769. No gene is listed for this step.
(7) Xanthine => Urate. Reaction R02103 or R02107. No gene is listed for this step.

Guanine ribonucleotide degradation, GMP => Urate (module M00959, partly present):
(1) GMP => Guanosine. GMP + H2O <=> Guanosine + Orthophosphate (R01227, EC 3.1.3.5, 3.1.3.-). Catalysed by 5'/3'-nucleotidase: surE; GMP/IMP 5'-nucleotidase: EBS_2285.
(2) Guanosine <=> Guanine. Guanosine + Orthophosphate <=> Guanine + alpha-D-Ribose 1-phosphate (R02147, EC 2.4.2.1). Catalysed by purine-nucleoside/S-methyl-5'-thioadenosine phosphorylase / adenosine deaminase: yfiH.
(3) Guanine => Xanthine. Reaction R01676. No gene is listed for this step.
(4) Xanthine => Urate. Reaction R02103 or R02107. No gene is listed for this step.

Further reactions:
- dGTP => Deoxyguanosine. dGTP + H2O <=> Deoxyguanosine + Triphosphate (R01856, EC 3.1.5.1). Catalysed by dGTPase: dgt (EBS_1683).
- dGMP => Deoxyguanosine. dGMP + H2O <=> Deoxyguanosine + Orthophosphate (R01968, EC 3.1.3.5). Catalysed by 5'/3'-nucleotidase: surE.
- dGMP <=> dGDP. ATP + dGMP <=> ADP + dGDP (R02090, EC 2.7.4.8). Catalysed by guanylate kinase: gmk.
- Uracil => UMP. UMP + Diphosphate <=> Uracil + 5-Phospho-alpha-D-ribose 1-diphosphate (R00966, EC 2.4.2.9). Catalysed by pyrimidine operon attenuation protein / uracil phosphoribosyltransferase: pyrR (EBS_1905).
- UMP => Uridine. UMP + H2O <=> Uridine + Orthophosphate (R00963, EC 3.1.3.5). Catalysed by 5'/3'-nucleotidase: surE.
- CMP => Cytidine. CMP + H2O <=> Cytidine + Orthophosphate (R00511, EC 3.1.3.5). Catalysed by 5'/3'-nucleotidase: surE.
- CMP <=> CDP. ATP + CMP <=> ADP + CDP (R00512, EC 2.7.4.25). Catalysed by CMP/dCMP kinase: cmk (EBS_1399).
- dCTP => dCMP. dCTP + H2O <=> dCMP + Diphosphate (R01668, EC 3.6.1.12). Catalysed by dCTP diphosphatase: mazG (EBS_0088).
- dUMP => dUDP. ATP + dUMP <=> ADP + dUDP (R02098, EC 2.7.4.9). Catalysed by dTMP kinase: tmk.
- dUMP => Deoxyuridine. dUMP + H2O <=> Deoxyuridine + Orthophosphate (R02102, EC 3.1.3.5). Catalysed by 5'/3'-nucleotidase: surE.
- dCMP => Deoxycytidine. dCMP + H2O <=> Deoxycytidine + Orthophosphate (R01664, EC 3.1.3.5). Catalysed by 5'/3'-nucleotidase: surE.
- dCMP <=> dCDP. ATP + dCMP <=> ADP + dCDP (R01665, EC 2.7.4.25). Catalysed by CMP/dCMP kinase: cmk.
- dCTP => dUTP. dCTP + H2O <=> dUTP + Ammonia (R02325, EC 3.5.4.13). Catalysed by dCTP deaminase: dcd (EBS_0734).
- dTMP => Thymidine. dTMP + H2O <=> Thymidine + Orthophosphate (R01569, EC 3.1.3.5). Catalysed by 5'/3'-nucleotidase: surE.
- Thymidine <=> Thymine. Thymidine + Orthophosphate <=> Thymine + 2-Deoxy-D-ribose 1-phosphate (R01570, EC 2.4.2.4). Catalysed by thymidine phosphorylase: deoA (EBS_0373).
- dTTP => dTMP. dTTP + H2O <=> dTMP + Diphosphate (R11323, EC 3.6.1.9, 3.6.1.-). Catalysed by nucleoside triphosphate diphosphatase: rdgB (EBS_1682); nucleoside triphosphate pyrophosphatase: EBS_2277.
- Adenosine <=> AMP. ATP + Adenosine <=> ADP + AMP (R00185, EC 2.7.1.20). Catalysed by adenosine kinase: EBS_2315.
- Adenosine <=> Adenine. Adenosine + Orthophosphate <=> Adenine + alpha-D-Ribose 1-phosphate (R01561, EC 2.4.2.1). Catalysed by purine-nucleoside/S-methyl-5'-thioadenosine phosphorylase / adenosine deaminase: yfiH.
- Xanthosine 5'-phosphate => Xanthosine. Xanthosine 5'-phosphate + H2O <=> Xanthosine + Orthophosphate (R02719, EC 3.1.3.5). Catalysed by 5'/3'-nucleotidase: surE.
- ATP => AMP. ATP + H2O <=> AMP + Diphosphate (R00087, EC 3.6.1.9). Catalysed by nucleoside triphosphate diphosphatase: rdgB.
- ATP => dATP. ATP + Formate <=> dATP + CO2 + H2O (R11634, EC 1.1.98.6). Catalysed by ribonucleoside-triphosphate reductase (formate): nrdD (EBS_0369).
- GTP => GMP. GTP + H2O <=> GMP + Diphosphate (R00426, EC 3.6.1.9). Catalysed by nucleoside triphosphate diphosphatase: rdgB.
- GTP => dGTP. GTP + Formate <=> dGTP + CO2 + H2O (R11633, EC 1.1.98.6). Catalysed by ribonucleoside-triphosphate reductase (formate): nrdD.
- UTP => UMP. UTP + H2O <=> UMP + Diphosphate (R00662, EC 3.6.1.9, 3.6.1.-). Catalysed by nucleoside triphosphate diphosphatase: rdgB; nucleoside triphosphate pyrophosphatase: EBS_2277.
- UTP => dUTP. UTP + Formate <=> dUTP + CO2 + H2O (R11635, EC 1.1.98.6). Catalysed by ribonucleoside-triphosphate reductase (formate): nrdD.
- CTP => CMP. CTP + H2O <=> CMP + Diphosphate (R00515, EC 3.6.1.9, 3.6.1.-). Catalysed by nucleoside triphosphate diphosphatase: rdgB; nucleoside triphosphate pyrophosphatase: EBS_2277.
- CTP => dCTP. CTP + Formate <=> dCTP + CO2 + H2O (R11636, EC 1.1.98.6). Catalysed by ribonucleoside-triphosphate reductase (formate): nrdD.
- XTP => Xanthosine 5'-phosphate. XTP + H2O <=> Xanthosine 5'-phosphate + Diphosphate (R02720, EC 3.6.1.66). Catalysed by XTP/dITP diphosphohydrolase: EBS_2063.
- dIDP <=> dITP. ATP + dIDP <=> ADP + dITP (R03530, EC 2.7.4.6). Catalysed by nucleoside-diphosphate kinase: ndk.
- dITP => 2'-Deoxyinosine 5'-phosphate. dITP + H2O <=> 2'-Deoxyinosine 5'-phosphate + Diphosphate (R03531, EC 3.6.1.66). Catalysed by XTP/dITP diphosphohydrolase: EBS_2063.
- 2'-Deoxyinosine 5'-phosphate => Deoxyinosine. 2'-Deoxyinosine 5'-phosphate + H2O <=> Deoxyinosine + Orthophosphate (R12958, EC 3.1.3.5). Catalysed by 5'/3'-nucleotidase: surE.
- IDP <=> ITP. ATP + IDP <=> ADP + ITP (R00722, EC 2.7.4.6). Catalysed by nucleoside-diphosphate kinase: ndk.
- dAMP <=> dADP. ATP + dAMP <=> ADP + dADP (R01547, EC 2.7.4.3). Catalysed by adenylate kinase: EBS_0122, EBS_1405, EBS_1406.
- dAMP => Deoxyadenosine. dAMP + H2O <=> Deoxyadenosine + Orthophosphate (R02088, EC 3.1.3.5). Catalysed by 5'/3'-nucleotidase: surE.

Modules complete in this genome:
- Adenine ribonucleotide biosynthesis, IMP => ADP,ATP (M00049)
- Guanine ribonucleotide biosynthesis, IMP => GDP,GTP (M00050)
- Pyrimidine ribonucleotide biosynthesis, UMP => UDP/UTP,CDP/CTP (M00052)
- Deoxyribonucleotide biosynthesis, ADP/GDP/CDP/UDP => dATP/dGTP/dCTP/dUTP (M00053)
- Pyrimidine deoxyribonucleotide biosynthesis, UDP => dTTP (M00938)
